BiGGr 562_10888: Nucleotide Metabolism
Organism: Escherichia coli (genome 562.10888)
9 reactions and 9 genes.
The model file names no subsystems; reactions are grouped by the subsystem or pathway that their identifiers have in BiGG, VMH, KEGG or MetaCyc, so a group may be only a fragment of its pathway.

1. cytidine kinase (GTP)
   cytidine + GTP(4-) => cytidine 5'-monophosphate(2-) + GDP(3-) + hydron  (cytosol)
   Genes: OOACHKCM_01941

2. deoxyuridine phosphorylase
   2'-deoxyuridine + phosphate <=> 2-deoxy-alpha-D-ribose 1-phosphate(2-) + uracil  (cytosol)
   Genes: OOACHKCM_04399 or OOACHKCM_04401

3. purine-nucleoside phosphorylase (Deoxyadenosine)
   2'-deoxyadenosine + phosphate <=> 2-deoxy-alpha-D-ribose 1-phosphate(2-) + adenine  (cytosol)
   Genes: OOACHKCM_04401

4. uridine kinase (ATP:Uridine)
   ATP(4-) + uridine => ADP(3-) + hydron + uridine 5'-monophosphate(2-)  (cytosol)
   Genes: OOACHKCM_01941

5. Nucleoside triphosphate pyrophosphorylase (gtp)
   GTP(4-) + H2O => guanosine 5'-monophosphate(2-) + hydron + diphosphate(3-)  (cytosol)
   Genes: OOACHKCM_04517 or OOACHKCM_02650

6. ADPribose diphosphatase
   ADP-D-ribose(2-) + H2O => adenosine 5'-monophosphate(2-) + 2 hydron + D-ribofuranose 5-phosphate(2-)  (cytosol)
   Genes: OOACHKCM_03309 or OOACHKCM_02970

7. Nucleoside triphosphate pyrophosphorylase (itp)
   H2O + ITP(4-) => hydron + IMP(2-) + diphosphate(3-)  (cytosol)
   Genes: OOACHKCM_02880

8. Nucleoside triphosphate pyrophosphorylase (xtp)
   H2O + XTP(4-) => hydron + diphosphate(3-) + 5'-xanthylate(2-)  (cytosol)
   Genes: OOACHKCM_02880

9. pyridoxamine kinase
   ATP(4-) + pyridoxaminium(1+) => ADP(3-) + hydron + pyridoxamine 5'-phosphate(1-)  (cytosol)
   Genes: OOACHKCM_02272